One subsystem of Path2Models BMID000000142363, a genome-scale metabolic model of Shewanella baltica OS117: 5 reactions and 9 genes.
The model assigns no subsystems; reactions are grouped by the KEGG pathway of their KEGG reaction, so a group may be only a fragment of its pathway. Arrows are two-way because the pipeline did not curate directions.

reaction | equation | compartment | EC | gene rule | PMID
R03898 | H2O + citraconate(2-) <=> D-erythro-3-methylmalate(2-) | intracellular | 4.2.1.35 | Sbal117_0491 or Sbal117_0492 | -
(2R,3S)-3-methylmalate:NAD+ oxidoreductase | NADH(2-) + CO(2) + 2-oxobutanoate <=> D-erythro-3-methylmalate(2-) + NAD(+) | intracellular | 1.1.1.85, 1.1.1.n5 | Sbal117_0490 | -
(R)-2-Methylmalate hydro-lyase | H2O + citraconate(2-) <=> D-citramalate(2-) | intracellular | 4.2.1.35 | Sbal117_0491 or Sbal117_0492 | -
pyruvate:pyruvate acetaldehydetransferase (decarboxylating) | H(+) + 2 pyruvate <=> CO(2) + 2-acetyllactate | intracellular | 2.2.1.6, 4.1.3.18 | Sbal117_2518 or Sbal117_2519 or Sbal117_4188 or Sbal117_4189 | -
Itaconate:CoA ligase (ADP-forming) | CoA + itaconate(2-) + ATP <=> itaconyl-CoA(5-) + ADP + phosphate | intracellular | 6.2.1.5 | Sbal117_2649 or Sbal117_2650 | -

Subsystem: C5-Branched dibasic acid metabolism